2-Oxocarboxylic acid metabolism - Francisella philomiragia subsp. philomiragia ATCC 25015 O#319L
KEGG pathway fpt01210
Organism: Francisella philomiragia subsp. philomiragia ATCC 25015 O#319L (Prokaryotes > Bacteria > other Gammaproteobacteria > Francisella)
Projected from a reference pathway through KEGG orthologs, so not all of it need apply to this organism.
Class: Pathway map

Valine/isoleucine biosynthesis, pyruvate => valine / 2-oxobutanoate => isoleucine (module M00019, complete in this genome)
1. Pyruvate => (S)-2-Acetolactate. (S)-2-Acetolactate + CO2 <=> 2 Pyruvate (R00226, EC 2.2.1.6). Catalysed by acetolactate synthase I/II/III large subunit: ilvB (BZ13_438), BZ13_668; acetolactate synthase I/III small subunit: BZ13_437.
2. (S)-2-Acetolactate <=> 3-Hydroxy-3-methyl-2-oxobutanoic acid (R05071, EC 1.1.1.86). Catalysed by ketol-acid reductoisomerase: ilvC (BZ13_436).
3. 3-Hydroxy-3-methyl-2-oxobutanoic acid => (R)-2,3-Dihydroxy-3-methylbutanoate. (R)-2,3-Dihydroxy-3-methylbutanoate + NADP+ <=> 3-Hydroxy-3-methyl-2-oxobutanoic acid + NADPH + H+ (R04440, EC 1.1.1.86). Catalysed by ketol-acid reductoisomerase: ilvC.
  Alternative to steps 2-3: (S)-2-Acetolactate => (R)-2,3-Dihydroxy-3-methylbutanoate. (R)-2,3-Dihydroxy-3-methylbutanoate + NADP+ <=> (S)-2-Acetolactate + NADPH + H+ (R04439, EC 1.1.1.86). Catalysed by ketol-acid reductoisomerase: ilvC.
4. (R)-2,3-Dihydroxy-3-methylbutanoate => 3-Methyl-2-oxobutanoic acid. (R)-2,3-Dihydroxy-3-methylbutanoate <=> 3-Methyl-2-oxobutanoic acid + H2O (R04441, EC 4.2.1.9). Catalysed by dihydroxy-acid dehydratase: ilvD (BZ13_439).
5. 3-Methyl-2-oxobutanoic acid <=> L-Valine. L-Valine + 2-Oxoglutarate <=> 3-Methyl-2-oxobutanoic acid + L-Glutamate (R01214, EC 2.6.1.42). Catalysed by branched-chain amino acid aminotransferase: ilvE (BZ13_1263).
6. New starting compound: 2-Oxobutanoate => (S)-2-Aceto-2-hydroxybutanoate. Pyruvate + 2-Oxobutanoate <=> (S)-2-Aceto-2-hydroxybutanoate + CO2 (R08648, EC 2.2.1.6). Catalysed by acetolactate synthase I/II/III large subunit: ilvB, BZ13_668; acetolactate synthase I/III small subunit: BZ13_437.
7. (S)-2-Aceto-2-hydroxybutanoate <=> (R)-3-Hydroxy-3-methyl-2-oxopentanoate (R05069, EC 1.1.1.86). Catalysed by ketol-acid reductoisomerase: ilvC.
8. (R)-3-Hydroxy-3-methyl-2-oxopentanoate => (R)-2,3-Dihydroxy-3-methylpentanoate. (R)-2,3-Dihydroxy-3-methylpentanoate + NADP+ <=> (R)-3-Hydroxy-3-methyl-2-oxopentanoate + NADPH + H+ (R05068, EC 1.1.1.86). Catalysed by ketol-acid reductoisomerase: ilvC.
9. (R)-2,3-Dihydroxy-3-methylpentanoate => (S)-3-Methyl-2-oxopentanoic acid. (R)-2,3-Dihydroxy-3-methylpentanoate <=> (S)-3-Methyl-2-oxopentanoic acid + H2O (R05070, EC 4.2.1.9). Catalysed by dihydroxy-acid dehydratase: ilvD.
10. (S)-3-Methyl-2-oxopentanoic acid <=> L-Isoleucine. L-Isoleucine + 2-Oxoglutarate <=> (S)-3-Methyl-2-oxopentanoic acid + L-Glutamate (R02199, EC 2.6.1.42). Catalysed by branched-chain amino acid aminotransferase: ilvE.

Citrate cycle, first carbon oxidation, oxaloacetate => 2-oxoglutarate (module M00010, complete in this genome)
1. Oxaloacetate + Acetyl-CoA => Citrate. Citrate + CoA <=> Acetyl-CoA + H2O + Oxaloacetate (R00351, EC 2.3.3.1). Catalysed by citrate synthase: gltA (BZ13_1061).
2. Citrate => Isocitrate. Citrate <=> cis-Aconitate + H2O (R01325, EC 4.2.1.3). Catalysed by aconitate hydratase: acnA (BZ13_1043). Then: Isocitrate <=> cis-Aconitate + H2O (R01900, EC 4.2.1.3). Catalysed by aconitate hydratase: acnA. Alternatively: Citrate <=> Isocitrate (R01324, EC 4.2.1.3). Catalysed by aconitate hydratase: acnA.
3. Isocitrate => 2-Oxoglutarate. Isocitrate + NADP+ <=> Oxalosuccinate + NADPH + H+ (R01899, EC 1.1.1.42). Catalysed by isocitrate dehydrogenase: BZ13_763. Then: Oxalosuccinate <=> 2-Oxoglutarate + CO2 (R00268, EC 1.1.1.42). Catalysed by isocitrate dehydrogenase: BZ13_763. Alternatively: Isocitrate + NADP+ <=> 2-Oxoglutarate + CO2 + NADPH + H+ (R00267, EC 1.1.1.42). Catalysed by isocitrate dehydrogenase: BZ13_763.

Leucine biosynthesis, 2-oxoisovalerate => 2-oxoisocaproate (module M00432, complete in this genome)
1. 3-Methyl-2-oxobutanoic acid + Acetyl-CoA => alpha-Isopropylmalate. alpha-Isopropylmalate + CoA <=> Acetyl-CoA + 3-Methyl-2-oxobutanoic acid + H2O (R01213, EC 2.3.3.13). Catalysed by 2-isopropylmalate synthase: BZ13_1262.
2. alpha-Isopropylmalate => (2R,3S)-3-Isopropylmalate. alpha-Isopropylmalate <=> 2-Isopropylmaleate + H2O (R03968, EC 4.2.1.33). Catalysed by 3-isopropylmalate/(R)-2-methylmalate dehydratase large subunit: leuC (BZ13_1261); 3-isopropylmalate/(R)-2-methylmalate dehydratase small subunit: leuD (BZ13_1260). Then: (2R,3S)-3-Isopropylmalate <=> 2-Isopropylmaleate + H2O (R04001, EC 4.2.1.33). Catalysed by 3-isopropylmalate/(R)-2-methylmalate dehydratase large subunit: leuC; 3-isopropylmalate/(R)-2-methylmalate dehydratase small subunit: leuD.
3. (2R,3S)-3-Isopropylmalate => 4-Methyl-2-oxopentanoate. (2R,3S)-3-Isopropylmalate + NAD+ <=> (2S)-2-Isopropyl-3-oxosuccinate + NADH + H+ (R04426, EC 1.1.1.85). Catalysed by 3-isopropylmalate dehydrogenase: leuB (BZ13_1259). Then: 4-Methyl-2-oxopentanoate + CO2 <=> (2S)-2-Isopropyl-3-oxosuccinate (R01652). Non-enzymatic.

Ornithine biosynthesis, glutamate => ornithine (module M00028, partly present)
1. L-Glutamate => N-Acetyl-L-glutamate. Acetyl-CoA + L-Glutamate <=> CoA + N-Acetyl-L-glutamate (R00259, EC 2.3.1.1). Catalysed by glutamate N-acetyltransferase / amino-acid N-acetyltransferase: argJ (BZ13_1471).
2. N-Acetyl-L-glutamate => N-Acetyl-L-glutamate 5-phosphate. ATP + N-Acetyl-L-glutamate <=> ADP + N-Acetyl-L-glutamate 5-phosphate (R02649, EC 2.7.2.8). Catalysed by acetylglutamate kinase: argB (BZ13_1470).
3. N-Acetyl-L-glutamate 5-phosphate => N-Acetyl-L-glutamate 5-semialdehyde. N-Acetyl-L-glutamate 5-semialdehyde + Orthophosphate + NADP+ <=> N-Acetyl-L-glutamate 5-phosphate + NADPH + H+ (R03443, EC 1.2.1.38). Catalysed by N-acetyl-gamma-glutamyl-phosphate reductase: argC (BZ13_1472).
4. N-Acetyl-L-glutamate 5-semialdehyde => N-Acetylornithine. Reaction R02283. No gene is listed for this step.
5. N-Acetylornithine => L-Ornithine. N-Acetylornithine + L-Glutamate <=> L-Ornithine + N-Acetyl-L-glutamate (R02282, EC 2.3.1.35). Catalysed by glutamate N-acetyltransferase / amino-acid N-acetyltransferase: argJ.

Ectoine biosynthesis, aspartate => ectoine (module M00033, partly present)
1. L-Aspartate => 4-Phospho-L-aspartate. ATP + L-Aspartate <=> ADP + 4-Phospho-L-aspartate (R00480, EC 2.7.2.4). Catalysed by aspartate kinase: BZ13_1104, BZ13_1160.
2. 4-Phospho-L-aspartate => L-Aspartate 4-semialdehyde. L-Aspartate 4-semialdehyde + Orthophosphate + NADP+ <=> 4-Phospho-L-aspartate + NADPH + H+ (R02291, EC 1.2.1.11). Catalysed by aspartate-semialdehyde dehydrogenase: asd (BZ13_1758).
3. L-Aspartate 4-semialdehyde => L-2,4-Diaminobutanoate. L-Glutamate + L-Aspartate 4-semialdehyde <=> 2-Oxoglutarate + L-2,4-Diaminobutanoate (R06977, EC 2.6.1.76). Catalysed by diaminobutyrate-2-oxoglutarate transaminase: BZ13_1105.
4. L-2,4-Diaminobutanoate => N(gamma)-Acetyldiaminobutyrate. Reaction R06978. No gene is listed for this step.
5. N(gamma)-Acetyldiaminobutyrate => Ectoine. Reaction R06979. No gene is listed for this step.

Isoleucine biosynthesis, pyruvate => 2-oxobutanoate (module M00535, partly present)
1. Pyruvate => (R)-2-Methylmalate. Reaction R07399. No gene is listed for this step.
2. (R)-2-Methylmalate => 2-Methylmaleate. (R)-2-Methylmalate <=> 2-Methylmaleate + H2O (R03896, EC 4.2.1.35). Catalysed by 3-isopropylmalate/(R)-2-methylmalate dehydratase large subunit: leuC; 3-isopropylmalate/(R)-2-methylmalate dehydratase small subunit: leuD.
3. 2-Methylmaleate => D-erythro-3-Methylmalate. 2-Methylmaleate + H2O <=> D-erythro-3-Methylmalate (R03898, EC 4.2.1.35). Catalysed by 3-isopropylmalate/(R)-2-methylmalate dehydratase large subunit: leuC; 3-isopropylmalate/(R)-2-methylmalate dehydratase small subunit: leuD.
4. D-erythro-3-Methylmalate => 2-Oxobutanoate. 2-Oxobutanoate + CO2 + NADH + H+ <=> D-erythro-3-Methylmalate + NAD+ (R00994, EC 1.1.1.85). Catalysed by 3-isopropylmalate dehydrogenase: leuB.

Further reactions
  Links 2-Oxoglutarate + L-Phenylalanine and L-Glutamate + Phenylpyruvate. L-Phenylalanine + 2-Oxoglutarate <=> Phenylpyruvate + L-Glutamate (R00694, EC 2.6.1.1). Catalysed by aspartate aminotransferase: BZ13_1155, BZ13_1628, BZ13_91.
  Links 2-Oxoglutarate + L-Tyrosine and L-Glutamate + 3-(4-Hydroxyphenyl)pyruvate. L-Tyrosine + 2-Oxoglutarate <=> 3-(4-Hydroxyphenyl)pyruvate + L-Glutamate (R00734, EC 2.6.1.1). Catalysed by aspartate aminotransferase: BZ13_1155, BZ13_1628, BZ13_91.
  2-Oxoglutarate => Succinyl-CoA. 2-Oxoglutarate + CoA + NAD+ <=> Succinyl-CoA + CO2 + NADH + H+ (R08549, EC 1.2.1.105). Catalysed by 2-oxoglutarate dehydrogenase E1 component: sucA (BZ13_1056); dihydrolipoyl dehydrogenase: lpdA (BZ13_819); 2-oxoglutarate dehydrogenase E2 component (dihydrolipoamide succinyltransferase): sucB (BZ13_1055).
  2-Oxoadipate => Glutaryl-CoA. 2-Oxoadipate + CoA + NAD+ <=> Glutaryl-CoA + CO2 + NADH + H+ (R01933, EC 1.2.1.-). Catalysed by dihydrolipoyl dehydrogenase: lpdA; 2-oxoglutarate dehydrogenase E2 component (dihydrolipoamide succinyltransferase): sucB.
  Pyruvate => Acetyl-CoA. Pyruvate + CoA + NAD+ <=> Acetyl-CoA + CO2 + NADH + H+ (R00209, EC 1.2.1.104). Catalysed by pyruvate dehydrogenase E1 component: aceE (BZ13_821); dihydrolipoyl dehydrogenase: lpdA; pyruvate dehydrogenase E2 component (dihydrolipoyllysine-residue acetyltransferase): aceF (BZ13_820).
  3-Methyl-2-oxobutanoic acid => 2-Methylpropanoyl-CoA. 3-Methyl-2-oxobutanoic acid + CoA + NAD+ <=> 2-Methylpropanoyl-CoA + CO2 + NADH + H+ (R01210, EC 1.2.1.25). Catalysed by dihydrolipoyl dehydrogenase: lpdA.
  2-Oxobutanoate <=> (S)-2-Aminobutanoate. (S)-2-Aminobutanoate + 2-Oxoglutarate <=> 2-Oxobutanoate + L-Glutamate (R10991, EC 2.6.1.42). Catalysed by branched-chain amino acid aminotransferase: ilvE.
  (S)-3-Methyl-2-oxopentanoic acid => (S)-2-Methylbutanoyl-CoA. (S)-3-Methyl-2-oxopentanoic acid + CoA + NAD+ <=> (S)-2-Methylbutanoyl-CoA + CO2 + NADH + H+ (R03171, EC 1.2.1.25). Catalysed by dihydrolipoyl dehydrogenase: lpdA.
  Oxaloacetate <=> L-Aspartate. L-Aspartate + 2-Oxoglutarate <=> Oxaloacetate + L-Glutamate (R00355, EC 2.6.1.1). Catalysed by aspartate aminotransferase: BZ13_1155, BZ13_1628, BZ13_91.
  alpha-Isopropylmalate => (2R,3S)-3-Isopropylmalate. (2R,3S)-3-Isopropylmalate <=> alpha-Isopropylmalate (R10170, EC 4.2.1.33). Catalysed by 3-isopropylmalate/(R)-2-methylmalate dehydratase large subunit: leuC; 3-isopropylmalate/(R)-2-methylmalate dehydratase small subunit: leuD.
  (2R,3S)-3-Isopropylmalate => 4-Methyl-2-oxopentanoate. (2R,3S)-3-Isopropylmalate + NAD+ <=> 4-Methyl-2-oxopentanoate + CO2 + NADH + H+ (R10052, EC 1.1.1.85). Catalysed by 3-isopropylmalate dehydrogenase: leuB.
  4-Methyl-2-oxopentanoate <=> L-Leucine. L-Leucine + 2-Oxoglutarate <=> 4-Methyl-2-oxopentanoate + L-Glutamate (R01090, EC 2.6.1.42). Catalysed by branched-chain amino acid aminotransferase: ilvE.
  4-Methyl-2-oxopentanoate => 3-Methylbutanoyl-CoA. 4-Methyl-2-oxopentanoate + CoA + NAD+ <=> 3-Methylbutanoyl-CoA + CO2 + NADH + H+ (R01651, EC 1.2.1.25). Catalysed by dihydrolipoyl dehydrogenase: lpdA.
  2-(2'-Methylthio)ethylmalic acid <=> 3-(2'-Methylthio)ethylmalic acid (R08620, EC 4.2.1.170). Catalysed by 3-isopropylmalate/(R)-2-methylmalate dehydratase large subunit: leuC.
  Links 2-Oxo-5-methylthiopentanoic acid and Homomethionine. 2-Oxo-5-methylthiopentanoic acid + L-Amino acid <=> Homomethionine + 2-Oxo acid (R08622, EC 2.6.1.-). Catalysed by branched-chain amino acid aminotransferase: ilvE.
  2-(3'-Methylthio)propylmalic acid <=> 3-(3'-Methylthio)propylmalic acid (R08624, EC 4.2.1.170). Catalysed by 3-isopropylmalate/(R)-2-methylmalate dehydratase large subunit: leuC.
  Links 2-Oxo-6-methylthiohexanoic acid and Dihomomethionine. 2-Oxo-6-methylthiohexanoic acid + L-Amino acid <=> Dihomomethionine + 2-Oxo acid (R08626, EC 2.6.1.-). Catalysed by branched-chain amino acid aminotransferase: ilvE.
  2-(4'-Methylthio)butylmalic acid <=> 3-(4'-Methylthio)butylmalic acid (R08628, EC 4.2.1.170). Catalysed by 3-isopropylmalate/(R)-2-methylmalate dehydratase large subunit: leuC.
  2-(5'-Methylthio)pentylmalic acid <=> 3-(5'-Methylthio)pentylmalic acid (R08634, EC 4.2.1.170). Catalysed by 3-isopropylmalate/(R)-2-methylmalate dehydratase large subunit: leuC.
  2-(6'-Methylthio)hexylmalic acid <=> 3-(6'-Methylthio)hexylmalic acid (R08641, EC 4.2.1.170). Catalysed by 3-isopropylmalate/(R)-2-methylmalate dehydratase large subunit: leuC.
  2-(7'-Methylthio)heptylmalic acid <=> 3-(7'-Methylthio)heptylmalic acid (R08645, EC 4.2.1.170). Catalysed by 3-isopropylmalate/(R)-2-methylmalate dehydratase large subunit: leuC.

Modules complete in this genome
  Valine/isoleucine biosynthesis, pyruvate => valine / 2-oxobutanoate => isoleucine (M00019)
  Citrate cycle, first carbon oxidation, oxaloacetate => 2-oxoglutarate (M00010)
  Citrate cycle, second carbon oxidation, 2-oxoglutarate => oxaloacetate (M00011)
  Leucine biosynthesis, 2-oxoisovalerate => 2-oxoisocaproate (M00432)
  Pyruvate oxidation, pyruvate => acetyl-CoA (M00307)
